One subsystem of Phenylobacterium-zucineum (paromita98/RECONSTRUCTION-OF-GENOME-SCALE-METABOLIC-MODEL), a genome-scale metabolic model of Phenylobacterium zucineum: 3 reactions and 1 gene.

reaction | equation | compartment | EC | gene rule | PMID
rxn04674 | S-Adenosyl-L-methionine + Demethylphylloquinone => H+ + S-Adenosyl-homocysteine + Vitamin K1 | cytosol | 2.1.1.163 | NC_011144_1_3879271_3878531 | -
S-adenosylmethione:2-demthylmenaquinole methyltransferase (menaquinone 8) | S-Adenosyl-L-methionine + 2-Demethylmenaquinol 8 => H+ + S-Adenosyl-homocysteine + Menaquinol 8 | cytosol | 2.1.1.163 | NC_011144_1_3879271_3878531 | -
RXN-9220 | S-Adenosyl-L-methionine + 2-[(2E,6E,10E,14E,18E)-3,7,11,15,19,23-hexamethyltetracosa-2,6,10,14,18,22-hexaen-1-yl]naphthalene-1,4-diol => H+ + S-Adenosyl-homocysteine + Menaquinol6 | cytosol | 2.1.1.163 | NC_011144_1_3879271_3878531 | -

Subsystem: menaquinol-11 biosynthesis